One subsystem of AGORA2 Streptococcus sanguinis ATCC 49296, a genome-scale metabolic model of Streptococcus sanguinis ATCC 49296, version 2.01: 8 reactions and 12 genes.

1. Amide hydrolase
   Amide + H2O <=> R total + Ammonium  (cytosol)
   Genes: WP_001246711.1 or HMPREF8578_RS09405

2. D-Glyceraldehyde 3-phosphate phosphatase
   L-arginine + Glyceraldehyde 3-phosphate <=> H+ + L-N2-(2-Carboxyethyl)arginine + phosphate  (cytosol)
   Genes: WP_000411924.1 or HMPREF8578_RS03100 or WP_001227109.1 or HMPREF8578_RS08780

3. Carboxylic Acid Dissociation, EC 4.2.1.1
   CO2 + H2O <=> H+ + Bicarbonate  (cytosol)
   Genes: HMPREF8578_RS04455 or WP_002876632.1
   MetaNetX MNXR2856

4. S-Adenosyl-L-Methionine:tRNA Guanine N7-Methyltransferase;, EC 2.1.1.33
   tRNA-Containing-N7-Methylguanine + S-Adenosyl-L-homocysteine + H+ <=> tRNA-Guanine + S-Adenosyl-L-methionine  (cytosol)
   Genes: WP_000865857.1 or WP_000670040.1
   Rhea 42711; KEGG R00600

5. alcohol:NAD+ oxidoreductase
   2-Hydroxymethylnaphthalene + NAD+ <=> 2-Naphthaldehyde + H+ + NADH  (cytosol)
   Genes: HMPREF8578_RS03405 or HMPREF8578_RS10850

6. alcohol:NAD+ oxidoreductase
   1-Hydroxymethylnaphthalene + NAD+ <=> 1-Naphthaldehyde + H+ + NADH  (cytosol)
   Genes: HMPREF8578_RS03405 or HMPREF8578_RS10850

7. primary_alcohol:NAD+ oxidoreductase
   Primary alcohol + NAD+ <=> Aldehyde + H+ + NADH  (cytosol)
   Genes: HMPREF8578_RS10850 or HMPREF8578_RS03405

8. Secondary_alcohol:NAD+ oxidoreductase
   Secondary alcohol + NAD+ <=> H+ + Ketone + NADH  (cytosol)
   Genes: HMPREF8578_RS10850 or HMPREF8578_RS03405

Genes: WP_001246711.1, HMPREF8578_RS09405, WP_000411924.1, HMPREF8578_RS03100, WP_001227109.1, HMPREF8578_RS08780, HMPREF8578_RS04455, WP_002876632.1, WP_000865857.1, WP_000670040.1, HMPREF8578_RS03405, HMPREF8578_RS10850

Subsystem: Miscellaneous